# Glycine, serine and threonine metabolism - Capnocytophaga sp. oral taxon 323
KEGG pathway col00260
Organism: Capnocytophaga sp. oral taxon 323 (Prokaryotes > Bacteria > Bacteroidota > Capnocytophaga)
The steps and any description are KEGG's general ones. This genome's genes are matched to them by orthology.
Class: Metabolism > Amino acid metabolism

Serine is derived from 3-phospho-D-glycerate, an intermediate of glycolysis, and glycine is derived from serine. Threonine is an essential amino acid, which animals cannot synthesize. In bacteria and plants, threonine is derived from aspartate.

Threonine biosynthesis, aspartate => homoserine => threonine (module M00018, partly present):
(1) L-Aspartate => 4-Phospho-L-aspartate. ATP + L-Aspartate <=> ADP + 4-Phospho-L-aspartate (R00480, EC 2.7.2.4). Catalysed by aspartate kinase: AM608_04980; bifunctional aspartokinase / homoserine dehydrogenase 1: AM608_05580.
(2) 4-Phospho-L-aspartate => L-Aspartate 4-semialdehyde. L-Aspartate 4-semialdehyde + Orthophosphate + NADP+ <=> 4-Phospho-L-aspartate + NADPH + H+ (R02291, EC 1.2.1.11). Catalysed by aspartate-semialdehyde dehydrogenase: AM608_01800.
(3) L-Aspartate 4-semialdehyde <=> L-Homoserine. L-Homoserine + NAD+ <=> L-Aspartate 4-semialdehyde + NADH + H+ (R01773, EC 1.1.1.3). Catalysed by bifunctional aspartokinase / homoserine dehydrogenase 1: AM608_05580. Alternatively: L-Homoserine + NADP+ <=> L-Aspartate 4-semialdehyde + NADPH + H+ (R01775, EC 1.1.1.3). Catalysed by bifunctional aspartokinase / homoserine dehydrogenase 1: AM608_05580.
(4) L-Homoserine => O-Phospho-L-homoserine. Reaction R01771. No gene is listed for this step.
(5) O-Phospho-L-homoserine => L-Threonine. Reaction R01466. No gene is listed for this step.

Serine biosynthesis, glycerate-3P => serine (module M00020, partly present):
(1) 3-Phospho-D-glycerate <=> 3-Phosphonooxypyruvate. 3-Phospho-D-glycerate + NAD+ <=> 3-Phosphonooxypyruvate + NADH + H+ (R01513, EC 1.1.1.95). Catalysed by D-3-phosphoglycerate dehydrogenase / 2-oxoglutarate reductase: AM608_00780, AM608_01200.
(2) 3-Phosphonooxypyruvate <=> O-Phospho-L-serine. O-Phospho-L-serine + 2-Oxoglutarate <=> 3-Phosphonooxypyruvate + L-Glutamate (R04173, EC 2.6.1.52). Catalysed by phosphoserine aminotransferase: AM608_02320.
(3) O-Phospho-L-serine => L-Serine. Reaction R00582. No gene is listed for this step.

Cysteine biosynthesis, homocysteine + serine => cysteine (module M00338, partly present):
(1) L-Serine + L-Homocysteine => L-Cystathionine. L-Serine + L-Homocysteine <=> L-Cystathionine + H2O (R01290, EC 4.2.1.22). Catalysed by cystathionine beta-synthase: AM608_01635.
(2) L-Cystathionine <=> L-Cysteine. L-Cystathionine + H2O <=> L-Cysteine + Ammonia + 2-Oxobutanoate (R01001, EC 4.4.1.1). Catalysed by cystathionine gamma-lyase / homocysteine desulfhydrase: AM608_00910.

Further reactions:
* Glycine <=> L-Serine. 5,10-Methylenetetrahydrofolate + Glycine + H2O <=> Tetrahydrofolate + L-Serine (R00945, EC 2.1.2.1). Catalysed by glycine hydroxymethyltransferase: glyA (AM608_00485).
* L-Serine => Pyruvate. L-Serine <=> Pyruvate + Ammonia (R00220, EC 4.3.1.17, 4.3.1.19). Catalysed by L-serine dehydratase: AM608_03075; threonine dehydratase: AM608_08230.
* Dihydrolipoylprotein => Lipoylprotein. Dihydrolipoylprotein + NAD+ <=> Lipoylprotein + NADH + H+ (R03815, EC 1.8.1.4). Catalysed by dihydrolipoyl dehydrogenase: AM608_03275, AM608_03405.
* L-Threonine <=> Glycine. L-Threonine <=> Glycine + Acetaldehyde (R00751, EC 4.1.2.48). Catalysed by threonine aldolase: AM608_04090.
* Glycine <=> L-2-Amino-3-oxobutanoic acid. Acetyl-CoA + Glycine <=> CoA + L-2-Amino-3-oxobutanoic acid (R00371, EC 2.3.1.29). Catalysed by glycine C-acetyltransferase: AM608_01640.
* Glycine <=> L-Allothreonine. L-Allothreonine <=> Glycine + Acetaldehyde (R06171, EC 4.1.2.48). Catalysed by threonine aldolase: AM608_04090.
* L-Threonine => 2-Oxobutanoate. L-Threonine <=> 2-Oxobutanoate + Ammonia (R00996, EC 4.3.1.19). Catalysed by threonine dehydratase: AM608_08230.
* L-Serine => L-Cysteine. L-Serine + Hydrogen sulfide <=> L-Cysteine + H2O (R00891, EC 4.2.1.22). Catalysed by cystathionine beta-synthase: AM608_01635.
* L-Serine => Phosphatidylserine. CDP-diacylglycerol + L-Serine <=> CMP + Phosphatidylserine (R01800, EC 2.7.8.8). Catalysed by CDP-diacylglycerol---serine O-phosphatidyltransferase: AM608_03040.
* D-Glycerate <=> Hydroxypyruvate. D-Glycerate + NAD+ <=> Hydroxypyruvate + NADH + H+ (R01388, EC 1.1.1.29). Catalysed by glycerate dehydrogenase: AM608_02315.
* 2-Phospho-D-glycerate <=> 3-Phospho-D-glycerate (R01518, EC 5.4.2.11). Catalysed by 2,3-bisphosphoglycerate-dependent phosphoglycerate mutase: gpmA (AM608_03090).

Other genes on the map:
* AM608_04465: glycine cleavage system protein H [K02437]
